MetaCyc:assimilatory sulfate reduction II in an organism or community that the file does not name
Subsystem of Model Exported from COBRA Toolbox (emilpaulitz/PCM), a genome-scale metabolic model of an organism or community that the file does not name. It holds 7 reactions and 7 genes.

1. APS reductase, EC 1.8.4.9
   2 Glutathione + Adenosine 5-phosphosulfate → Adenosine 5-monophosphate + 2 H+, proton + Sulfite + Glutathione disulfide  (chloroplast)
   Genes: ATSus_1_1G54850
   KEGG R05717

2. ATP sulfurylase, EC 2.7.7.4
   Adenosine 5-triphosphate + H+, proton + Sulfate → Diphosphate, Pyrophosphate + Adenosine 5-phosphosulfate  (chloroplast)
   Genes: ATSus_1_3G32120
   KEGG R00529

3. APS reductase, EC 1.8.4.9
   2 Glutathione + Adenosine 5-phosphosulfate → Adenosine 5-monophosphate + 2 H+, proton + Sulfite + Glutathione disulfide  (chloroplast)
   Genes: ATSus_1_4G14730
   KEGG R05717

4. ATP sulfurylase, EC 2.7.7.4
   Adenosine 5-triphosphate + H+, proton + Sulfate → Diphosphate, Pyrophosphate + Adenosine 5-phosphosulfate  (chloroplast)
   Genes: ATSus_1_4G21800
   KEGG R00529

5. APS reductase, EC 1.8.4.9
   2 Glutathione + Adenosine 5-phosphosulfate → Adenosine 5-monophosphate + 2 H+, proton + Sulfite + Glutathione disulfide  (chloroplast)
   Genes: ATSus_1_4G29160
   KEGG R05717

6. ATP sulfurylase, EC 2.7.7.4
   Adenosine 5-triphosphate + H+, proton + Sulfate → Diphosphate, Pyrophosphate + Adenosine 5-phosphosulfate  (chloroplast)
   Genes: ATSus_1_5G42900
   KEGG R00529

7. SO3 reductase, EC 1.8.7.1
   7 H+, proton + Sulfite + 6 Reduced ferredoxin → 3 H2O, water + 6 Oxidized ferredoxin + Hydrosulfide  (chloroplast)
   Genes: ATSus_1_5G13400
   KEGG R00859